Retinol metabolism in Levilactobacillus brevis KB290
Subsystem of Lactobacillus brevis KB290 (Tjmoutinho/Lactobacillus), a genome-scale metabolic model of Levilactobacillus brevis KB290. It holds 4 reactions and 5 genes.
The model file names no subsystems; reactions are grouped by the subsystem or pathway that their identifiers have in BiGG, VMH, KEGG or MetaCyc, so a group may be only a fragment of its pathway.

1. Palmitoyl-CoA:retinol O-acyltransferase, EC 2.3.1.76
   Palmitoyl-CoA + Retinol <-> CoA + Retinol palmitate  (cytosol)
   Genes: 1001583_._3_._peg_._674

2. Acyl-CoA:retinol O-acyltransferase, EC 2.3.1.76
   Retinol + Acyl-CoA <-> CoA + H+ + Retinyl ester  (cytosol)
   Genes: 1001583_._3_._peg_._674

3. Retinol:NAD+ oxidoreductase, EC 1.1.1.1, 1.1.1.105
   NAD + Retinol <-> NADH + H+ + Retinal  (cytosol)
   Genes: 1001583_._3_._peg_._1092 or 1001583_._3_._peg_._113 or 1001583_._3_._peg_._254 or 1001583_._3_._peg_._940

4. Palmitoyl-CoA:retinol O-acyltransferase, EC 2.3.1.76
   Palmitoyl-CoA + 11-cis-Retinol <-> CoA + 11-cis-Retinyl palmitate  (cytosol)
   Genes: 1001583_._3_._peg_._674

Genes: 1001583_._3_._peg_._674, 1001583_._3_._peg_._1092, 1001583_._3_._peg_._113, 1001583_._3_._peg_._254, 1001583_._3_._peg_._940